beta-Alanine metabolism in Streptococcus pneumoniae serotype 3 (strain OXC141)
Subsystem of Path2Models BMID000000142545, a genome-scale metabolic model of Streptococcus pneumoniae serotype 3 (strain OXC141). It holds 1 reaction and 1 gene.
The model assigns no subsystems; reactions are grouped by the KEGG pathway of their KEGG reaction, so a group may be only a fragment of its pathway. Arrows are two-way because the pipeline did not curate directions.

reaction | equation | compartment | EC | gene rule | PMID
S-adenosylmethioninamine:spermidine 3-aminopropyltransferase | H(+) + 5'-S-methyl-5'-thioadenosine + spermine(4+) <=> spermidine(3+) + S-adenosylmethioninaminium | intracellular | 2.5.1.16, 2.5.1.22 | SPNOXC_08250 | -